One subsystem of Path2Models BMID000000141247, a genome-scale metabolic model of Cupriavidus necator (strain ATCC 17699 / H16 / DSM 428 / Stanier 337): 14 reactions and 7 genes.
The model assigns no subsystems; reactions are grouped by the KEGG pathway of their KEGG reaction, so a group may be only a fragment of its pathway. Arrows are two-way because the pipeline did not curate directions.

reaction | equation | compartment | EC | gene rule | PMID
17alpha-Hydroxypregnenolone:NAD+ 3-oxidoreductase | H(+) + NADH(2-) + 17alpha-hydroxyprogesterone <=> 17alpha-hydroxypregnenolone + NAD(+) | intracellular | 1.1.1.145, 5.3.3.1 | H16_B0602 | -
Testosterone:NAD+ 17-oxidoreductase | H(+) + NADH(2-) + androstenedione <=> testosterone + NAD(+) | intracellular | 1.1.1.239, 1.1.1.51, 1.1.1.62, 1.1.1.63 | H16_B0642 or H16_B0649 | -
3beta-Hydroxyandrost-5-en-17-one:NAD+ 3-oxidoreductase/delta5-delta-4 isomerase | H(+) + NADH(2-) + androstenedione <=> dehydroepiandrosterone + NAD(+) | intracellular | 1.1.1.145, 5.3.3.1 | H16_B0602 | -
Estradiol-17beta:NAD+ 17-oxidoreductase | H(+) + NADH(2-) + estrone <=> 17beta-estradiol + NAD(+) | intracellular | 1.1.1.51, 1.1.1.62 | H16_B0642 or H16_B0649 | -
Estradiol-17beta:NADP+ 17-oxidoreductase | H(+) + estrone + NADPH <=> 17beta-estradiol + NADP(+) | intracellular | 1.1.1.51, 1.1.1.62 | H16_B0642 or H16_B0649 | -
19-oxotestosterone,reduced-flavoprotein:oxygen oxidoreductase (aromatizing, formate-forming) | H2O + an oxidized flavoprotein + 17beta-estradiol + formate <=> a reduced flavoprotein + 19-oxo-testosterone + dioxygen | intracellular | 1.14.14.1 | MetaCyc_GJUJ_4645_MONOMER | -
19-oxoandrostenedione,reduced-flavoprotein:oxygen oxidoreductase (aromatizing, formate-forming) | H2O + an oxidized flavoprotein + estrone + formate <=> a reduced flavoprotein + 3,17-dioxoandrost-4-en-19-al + dioxygen | intracellular | 1.14.14.1 | MetaCyc_GJUJ_4645_MONOMER | -
19-hydroxyandrostenedione,reduced-flavoprotein:oxygen 19-oxidoreductase | 2 H2O + an oxidized flavoprotein + 3,17-dioxoandrost-4-en-19-al <=> a reduced flavoprotein + dioxygen + 19-hydroxyandrost-4-ene-3,17-dione | intracellular | 1.14.14.1 | MetaCyc_GJUJ_4645_MONOMER | -
androstenedione,reduced-flavoprotein:oxygen 19-oxidoreductase | H2O + an oxidized flavoprotein + 19-hydroxyandrost-4-ene-3,17-dione <=> a reduced flavoprotein + androstenedione + dioxygen | intracellular | 1.14.14.1 | MetaCyc_GJUJ_4645_MONOMER | -
19-hydroxytestosterone,reduced-flavoprotein:oxygen 19-oxidoreductase | 2 H2O + an oxidized flavoprotein + 19-oxo-testosterone <=> a reduced flavoprotein + 19-hydroxytestosterone + dioxygen | intracellular | 1.14.14.1 | MetaCyc_GJUJ_4645_MONOMER | -
testosterone,reduced-flavoprotein:oxygen 19-oxidoreductase | H2O + an oxidized flavoprotein + 19-hydroxytestosterone <=> a reduced flavoprotein + testosterone + dioxygen | intracellular | 1.14.14.1 | MetaCyc_GJUJ_4645_MONOMER | -
Testosterone:NADP+ 17-oxidoreductase | H(+) + androstenedione + NADPH <=> testosterone + NADP(+) | intracellular | 1.1.1.239, 1.1.1.51, 1.1.1.62, 1.1.1.63, 1.1.1.64 | H16_B0642 or H16_B0649 or MetaCyc_GJUJ_4349_MONOMER or MetaCyc_GJUJ_4356_MONOMER | -
Androsterone:NADP+ oxidoreductase | H(+) + 5alpha-androstane-3,17-dione + NADPH <=> NADP(+) + androsterone | intracellular | 1.1.1.209, 1.1.1.213, 1.1.1.50 | MetaCyc_GJUJ_4380_MONOMER | -
Pregnenolone:NAD+ 3-oxidoreductase | H(+) + NADH(2-) + progesterone <=> pregnenolone + NAD(+) | intracellular | 1.1.1.145, 1.1.1.51, 5.3.3.1 | H16_B0602 | -

Genes: H16_B0642, H16_B0649, MetaCyc_GJUJ_4349_MONOMER, MetaCyc_GJUJ_4356_MONOMER, H16_B0602, MetaCyc_GJUJ_4645_MONOMER, MetaCyc_GJUJ_4380_MONOMER

Subsystem: Steroid hormone biosynthesis